Tryptophan metabolism in Streptococcus parasanguinis ATCC 15912
Subsystem of AGORA2 Streptococcus parasanguinis ATCC 15912, a genome-scale metabolic model of Streptococcus parasanguinis ATCC 15912, version 2.01. It holds 14 reactions and 12 genes.

- 5-hydroxy-L-tryptophan + H+ => CO2 + Serotonin in the cytosol. 5-Hydroxy-L-Tryptophan Decarboxy-Lyase (EC 4.1.1.28), encoded by ppc or ppc.
- 5-hydroxykynurenine + H+ => 5-Hydroxykynurenamine + CO2 in the cytosol. 5-Hydroxykynurenamine Decarboxy-Lyase (EC 4.1.1.28), encoded by ppc or ppc.
- 2 Acetyl-CoA <=> Acetoacetyl-CoA + CoA in the cytosol. Acetyl Coenzyme A C-Acetyltransferase (EC 2.3.1.9), no gene assigned.
- chorismate + L-glutamine => anthranilate + L-glutamate + H+ + Pyruvate in the cytosol. anthranilate synthase (EC 4.1.3.27), encoded by 760570.3.41_1.peg.
- anthranilate + 5-Phospho-alpha-D-ribose 1-diphosphate => Diphosphate + N-(5-Phospho-D-ribosyl)anthranilate in the cytosol. anthranilate phosphoribosyltransferase (EC 2.4.2.18), encoded by 760570.3.40_5.peg.
- N-(5-Phospho-D-ribosyl)anthranilate <=> 1-(2-Carboxyphenylamino)-1-deoxy-D-ribulose 5-phosphate in the cytosol. phosphoribosylanthranilate isomerase (EC 5.3.1.24), encoded by 760570.3.38_6.peg.
- 1-(2-Carboxyphenylamino)-1-deoxy-D-ribulose 5-phosphate + H+ => C-(3-Indolyl)-glycerol 3-phosphate + CO2 + H2O in the cytosol. indole-3-glycerol-phosphate synthase (EC 4.1.1.48), encoded by 760570.3.39_9.peg.
- C-(3-Indolyl)-glycerol 3-phosphate + L-serine => Glyceraldehyde 3-phosphate + H2O + L-tryptophan in the cytosol. tryptophan synthase (indoleglycerol phosphate) (EC 4.2.1.20), encoded by 760570.3.1283_11.peg or 760570.3.36_10.peg or 760570.3.37_11.peg.
- C-(3-Indolyl)-glycerol 3-phosphate <=> Glyceraldehyde 3-phosphate + Indole in the cytosol. (1S,2R)-1-C-(indol-3-yl)glycerol 3-phosphate (EC 4.2.1.20), encoded by trpA and (trpB or trpB).
- Indole + L-serine => H2O + L-tryptophan in the cytosol. tryptophan synthase (indole) (EC 4.2.1.122, 4.2.1.20), encoded by trpA and (trpB or trpB).
- H+ + L-tryptophan => CO2 + Tryptamine in the cytosol. L-Tryptophan Decarboxy-Lyase (EC 4.1.1.28), encoded by ppc or ppc.
- chorismate + Ammonium => anthranilate + H2O + H+ + Pyruvate in the cytosol. anthranilate synthase 2 (EC 4.1.3.27), encoded by trpE and unknown gene.
- 5-(beta-Formylethyl)-4,6-dihydroxypicolinate + H2O + NADP+ <=> 5-(beta-Carboxyethyl)-4,6-dihydroxypicolinate + 2 H+ + NADPH in the cytosol. 5-(2-Formylethyl)-4,6-dihydroxypicolinate: NADP+ Oxidoreductase, encoded by HMPREF0833_RS02680 or HMPREF0833_RS02680.
- 5-(beta-Formylethyl)-4,6-dihydroxypicolinate + H2O + NAD+ <=> 5-(beta-Carboxyethyl)-4,6-dihydroxypicolinate + 2 H+ + NADH in the cytosol. 5-(2-Formylethyl)-4,6-dihydroxypicolinate: NAD+ Oxidoreductase, encoded by HMPREF0833_RS02680 or HMPREF0833_RS02680.

Genes: ppc, 760570.3.40_5.peg, 760570.3.41_1.peg, trpE, HMPREF0833_RS02680, 760570.3.39_9.peg, 760570.3.38_6.peg, 760570.3.1283_11.peg, 760570.3.36_10.peg, 760570.3.37_11.peg, trpA, trpB